Cardiolipin Biosynthesis CL(14:0(3-OH)/16:0/14:0(3-OH)/16:0) (SMP0668901)

Organism: Escherichia coli (strain SMS-3-5 / SECEC)
Category: Metabolite Pathway / Metabolic
Propagated by homology from SMP0631217

Description
Phospholipids are membrane components in E. coli. The major phospholipids of E. coli are phosphatidylethanolamine, phosphatidylglycerol, and cardiolipin. All phospholipids contain sn-glycerol-3-phosphate esterified with fatty acids at the sn-1 and sn-2 positions. The reaction starts from a glycerone phosphate (dihydroxyacetone phosphate) produced in glycolysis. The glycerone phosphate is transformed into an sn-glycerol 3-phosphate (glycerol 3 phosphate) by NADPH-driven glycerol-3-phosphate dehydrogenase. sn-Glycerol 3-phosphate is transformed to a 1-acyl-sn-glycerol 3-phosphate (lysophosphatidic acid). This can be achieved by an sn-glycerol-3-phosphate acyltransferase that interacts either with a long-chain acyl-CoA or with an acyl-[acp]. The 1-acyl-sn-glycerol 3-phosphate is transformed into a 1,2-diacyl-sn-glycerol 3-phosphate (phosphatidic acid) through a 1-acylglycerol-3-phosphate O-acyltransferase. This compound is then converted into a CPD-diacylglycerol through a CTP phosphatidate cytididyltransferase. CPD-diacylglycerol can be transformed either into an L-1-phosphatidylserine or an L-1-phosphatidylglycerol-phosphate through a phosphatidylserine synthase or a phosphatidylglycerophosphate synthase, respectively. The L-1-phosphatidylserine transforms into L-1-phosphatidylethanolamine through a phosphatidylserine decarboxylase. On the other hand, L-1-phosphatidylglycerol-phosphate gets transformed into an L-1-phosphatidyl-glycerol through a phosphatidylglycerophosphatase. These 2 products combine to produce a cardiolipin and an ethanolamine. The L-1 phosphatidyl-glycerol can also interact with cardiolipin synthase resulting in a glycerol and a cardiolipin.

References
PMID 18708504